Nonribosomal peptide structures - Sinorhizobium sp. RAC02
KEGG pathway six01054
Organism: Sinorhizobium sp. RAC02 (Prokaryotes > Bacteria > Alphaproteobacteria > Sinorhizobium)
Derived from the reference map by orthology, which does not show that the pathway is active here.
Class: Metabolism > Metabolism of terpenoids and polyketides

Genes
  BSY16_723: aspartate racemase family protein [K01779; EC 5.1.1.13]
